AGORA2 Escherichia coli H299: Valine, leucine, and isoleucine metabolism
Organism: Escherichia coli H299
33 reactions and 43 genes.

reaction | equation | compartment | EC | gene rule | PMID
ACOADH2: acyl-CoA dehydrogenase (Isobutiryl-CoA) | 2 isobutyryl-CoA(4-) + O2 -> 2 2-Methylprop-2-enoyl-CoA + 2 H2O | cytosol | 1.3.8.1 | ECOG_RS20545 | -
AHCVL: L-2-aminohexanedioate:L-cysteine:L-valine ligase (AMP-forming, valine-inverting) | L-2-aminoadipate(1-) + 3 ATP + L-cysteine + H2O + L-valine <-> 3 AMP + delta(L-2-Aminoadipyl)-L-cysteinyl-D-valine + 3 H+ + 3 Diphosphate | cytosol | - | WP_000593258.1 | -
ALAM: (2S)-alpha-Leucine 2,3-aminomutase | L-leucine <-> (3R)-beta-Leucine | cytosol | - | ECOG_RS09995 | -
DHAD1: dihydroxy-acid dehydratase (2,3-dihydroxy-3-methylbutanoate) | (R)-2,3-Dihydroxy-3-methylbutanoate -> 3-methyl-2-oxobutanoate + H2O | cytosol | 4.2.1.9 | 656393.3.4940.peg | -
3MOBS: 3-methyl-2-oxobutanoate synthase | 3-Carboxy-3-hydroxy-4-methylpentanoate + CoA + H+ <-> 3-methyl-2-oxobutanoate + Acetyl-CoA + H2O | cytosol | 2.3.3.13, 4.1.3.12 | 656393.3.688.peg | -
VALTA: Valine Transaminase | 2-Oxoglutarate + L-valine <-> 3-methyl-2-oxobutanoate + L-glutamate | cytosol | 2.6.1.42, 2.6.1.6 | 656393.3.4939_18.peg | -
VPAMTr: Valine-pyruvate aminotransferase, reversible | Pyruvate + L-valine <-> 3-methyl-2-oxobutanoate + L-alanine | cytosol | 2.6.1.66 | 656393.3.4661.peg | -
ILETA: Isoleucine Transaminase | 2-Oxoglutarate + L-isoleucine <-> 3-methyl-2-oxopentanoate + L-glutamate | cytosol | 2.6.1.42 | 656393.3.4939_18.peg | -
OIVD3: 2-oxoisovalerate dehydrogenase (acylating; 3-methyl-2-oxopentanoate) | 3-methyl-2-oxopentanoate + CoA + NAD+ -> 2-methylbutanoyl-CoA(4-) + CO2 + NADH | cytosol | 1.2.1.25 | - | -
ACOAD20: (S)-2-methylbutanoyl-CoA:oxygen 2,3-oxidoreductase | 2 2-methylbutanoyl-CoA(4-) + O2 -> 2 2-methylcrotonoyl-CoA(4-) + 2 H2O | cytosol | 1.3.8.1 | ECOG_RS20545 | -
LEUTA: Leucine Transaminase | 2-Oxoglutarate + L-leucine <-> 4-methyl-2-oxopentanoate + L-glutamate | cytosol | 2.6.1.42, 2.6.1.6, 2.6.1.67 | 656393.3.4939_18.peg | -
OIVD1r: 2-oxoisovalerate dehydrogenase (acylating; 4-methyl-2-oxopentaoate) | 4-methyl-2-oxopentanoate + CoA + NAD+ <-> CO2 + Isovaleryl-CoA + NADH | cytosol | 1.2.1.25 | - | -
HIBD: 3 hydroxyisobutyrate dehydrogenase | 3-hydroxy-2-methylpropanoate + NAD+ -> 2-methyl-3-oxopropanoate + H+ + NADH | cytosol | 1.1.1.31 | ECOG_RS09650 or ECOG_RS02055 | -
IPMD2: (2R,3S)-3-methylmalate:NAD+ oxidoreductase | D-erythro-3-Methylmalate + NAD+ -> 2-Oxobutanoate + CO2 + NADH | cytosol | - | 656393.3.687.peg | -
ACHBPL: (S)-2-Aceto-2-hydroxybutanoate pyruvate-lyase (carboxylating) | 2-Oxobutanoate + Hydroxy ethyl Thiamin diphosphate <-> (S)-2-Aceto-2-hydroxybutanoate + Thiamine diphosphate | cytosol | 2.2.1.6 | 656393.3.2856_7.peg or 656393.3.4840_7.peg or 656393.3.4841_6.peg or 656393.3.4937_6.peg or 656393.3.4938_7.peg or 656393.3.693_6.peg or 656393.3.694_7.peg | -
2AHBUTI: (S)-2-Aceto-2-hydroxybutanoate isomerase | (S)-2-Aceto-2-hydroxybutanoate <-> (R)-3-Hydroxy-3-methyl-2-oxopentanoate | cytosol | 1.1.1.86, 5.4.99.3 | (WP_000024951.1 or ECOG_RS02505) or (WP_000024951.1 or ECOG_RS02505) | -
23DHMPO: (R)-2,3-Dihydroxy-3-methylpentanoate:NADP+ oxidoreductase | (R)-2,3-Dihydroxy-3-methylpentanoate + NADP+ <-> (R)-3-Hydroxy-3-methyl-2-oxopentanoate + H+ + NADPH | cytosol | 1.1.1.86 | (WP_000024951.1 or ECOG_RS02505) or (ECOG_RS02505 or WP_000024951.1) | -
KARA2: ketol-acid reductoisomerase (2-Acetolactate) | (S)-2-Aceto-2-hydroxybutanoate + H+ + NADPH <-> (R)-2,3-Dihydroxy-3-methylpentanoate + NADP+ | cytosol | 1.1.1.86 | 656393.3.4943.peg | -
DHAD2: Dihydroxy-acid dehydratase (2,3-dihydroxy-3-methylpentanoate) | (R)-2,3-Dihydroxy-3-methylpentanoate -> 3-methyl-2-oxopentanoate + H2O | cytosol | 4.2.1.9 | 656393.3.4940.peg | -
ACLS_a: pyruvatethiamin diphosphate acetaldehydetransferase | H+ + Pyruvate + Thiamine diphosphate -> CO2 + Hydroxy ethyl Thiamin diphosphate | cytosol | 2.2.1.6 | ((ECOG_RS02990 or ECOG_RS21380 or ECOG_RS02535) and (ECOG_RS11845 or WP_001252744.1 or ECOG_RS02995 or ECOG_RS02530 or ECOG_RS11840 or ECOG_RS21375)) or (ECOG_RS21210 or WP_000003820.1) or (WP_000168476.1 or WP_000751622.1 or WP_001315617.1) | -
ACLS_b: 2-Acetolactate pyruvate-lyase (carboxylating) | (S)-2-Acetolactate + Thiamine diphosphate <-> Hydroxy ethyl Thiamin diphosphate + Pyruvate | cytosol | 2.2.1.6 | 656393.3.2856_7.peg or 656393.3.4840_7.peg or 656393.3.4841_6.peg or 656393.3.4937_6.peg or 656393.3.4938_7.peg or 656393.3.693_6.peg or 656393.3.694_7.peg | -
ACLS: acetolactate synthase | H+ + 2 Pyruvate -> (S)-2-Acetolactate + CO2 | cytosol | 2.2.1.6 | WP_000751622.1 or WP_000168476.1 or WP_001315617.1 | -
ALACI: (S)-2-Acetolactate isomerase | (S)-2-Acetolactate <-> 2-Oxo-3-hydroxyisovalerate | cytosol | 5.4.99.3, 1.1.1.86 | 656393.3.4943.peg | -
KARA3: ketol-acid reductoisomerase (2,3-dihydroxy-3-methylbutanoate) | (R)-2,3-Dihydroxy-3-methylbutanoate + NADP+ <-> 2-Oxo-3-hydroxyisovalerate + H+ + NADPH | cytosol | 1.1.1.86 | 656393.3.4943.peg | -
KARA1: ketol-acid reductoisomerase (2,3-dihydroxy-3-methylbutanoate) | (R)-2,3-Dihydroxy-3-methylbutanoate + NADP+ <-> (S)-2-Acetolactate + H+ + NADPH | cytosol | 1.1.1.86 | 656393.3.4943.peg | -
LPAMS: Lipoamide synthase | S-Acetyldihydrolipoamide + Thiamine diphosphate -> Hydroxy ethyl Thiamin diphosphate + lipoamide | cytosol | 1.2.4.1 | WP_000003820.1 or ECOG_RS21210 | -
IPMDr: 3-isopropylmalate dehydrogenase (EC 1.1.1.85) | 3-Carboxy-2-hydroxy-4-methylpentanoate + NAD+ <-> 3-Carboxy-4-methyl-2-oxopentanoate + H+ + NADH | cytosol | 1.1.1.85 | 656393.3.687.peg | -
OMCDC: 2-Oxo-4-methyl-3-carboxypentanoate decarboxylation | 3-Carboxy-4-methyl-2-oxopentanoate + H+ -> 4-methyl-2-oxopentanoate + CO2 | cytosol | 1.1.1.85 | - | -
IPPMIa: 3-isopropylmalate dehydratase | 3-Carboxy-2-hydroxy-4-methylpentanoate <-> 2-Isopropylmaleate + H2O | cytosol | 4.2.1.33 | 656393.3.685_16.peg or 656393.3.686_15.peg | -
IPPMIb: 2-isopropylmalate hydratase | 2-Isopropylmaleate + H2O <-> 3-Carboxy-3-hydroxy-4-methylpentanoate | cytosol | 4.2.1.33 | 656393.3.685_16.peg or 656393.3.686_15.peg | -
MACCOAT: 2-Methylacetyl-CoA thiolase | 2-methylacetoacetyl-CoA(4-) + CoA -> Acetyl-CoA + Propanoyl-CoA | cytosol | 2.3.1.16 | ECOG_RS09645 or ECOG_RS10190 or ECOG_RS02060 or WP_000531905.1 or WP_000438701.1 | -
MMCD: Methylmalonyl Coenzyme A Decarboxylase | H+ + (S)-methylmalonyl-CoA(5-) -> CO2 + Propanoyl-CoA | cytosol | 4.1.1.9 | ECOG_RS07075 or WP_000122080.1 | -
MMCOAHL: (2R,3S)-2-methylmalyl-CoA hydro-lyase (2-methylfumaryl-CoA-forming) | L-erythro-3-Methylmalyl-CoA <-> H2O + H+ + Mesaconyl-CoA | cytosol | - | ECOG_RS02055 or ECOG_RS09650 | -